Biosynthesis of secondary metabolites - Synechococcus elongatus PCC 7942 = FACHB-805 (part 2 of 2)
KEGG pathway syf01110
Organism: Synechococcus elongatus PCC 7942 = FACHB-805 (Prokaryotes > Bacteria > Cyanobacteriota > Synechococcus)
Projected from a reference pathway through KEGG orthologs, so not all of it need apply to this organism.

[Further reactions]
* D-Mannose 1-phosphate <=> GDP-mannose. GTP + D-Mannose 1-phosphate <=> Diphosphate + GDP-mannose (R00885, EC 2.7.7.13). Catalysed by mannose-1-phosphate guanylyltransferase: Synpcc7942_1973; mannose-1-phosphate guanylyltransferase / mannose-6-phosphate isomerase: Synpcc7942_1608; mannose-1-phosphate guanylyltransferase / phosphomannomutase: Synpcc7942_0498.
* Uroporphyrinogen III <=> Precorrin 2. 2 S-Adenosyl-L-methionine + Uroporphyrinogen III <=> 2 S-Adenosyl-L-homocysteine + Precorrin 2 (R03194, EC 2.1.1.107). Catalysed by uroporphyrin-III C-methyltransferase: Synpcc7942_0271, Synpcc7942_2610.
* Anthraniloyl-CoA <=> 2-Methylquinolin-4-ol. Anthraniloyl-CoA + 2 Malonyl-CoA <=> 2-Methylquinolin-4-ol + 3 CO2 + 3 CoA (R12049, EC 2.3.1.-). Catalysed by acyl carrier protein: Synpcc7942_0536.
* Indoleglycerol phosphate <=> Indole. Indoleglycerol phosphate <=> Indole + D-Glyceraldehyde 3-phosphate (R02340, EC 4.2.1.20). Catalysed by tryptophan synthase alpha chain: Synpcc7942_0411; tryptophan synthase beta chain: Synpcc7942_2143.
* L-Methionine <=> S-Adenosyl-L-methionine. Orthophosphate + Diphosphate + S-Adenosyl-L-methionine <=> ATP + L-Methionine + H2O (R00177, EC 2.5.1.6). Catalysed by S-adenosylmethionine synthetase: Synpcc7942_2463.
* Acetyl-CoA + Oxaloacetate <=> Citrate. Citrate + CoA <=> Acetyl-CoA + H2O + Oxaloacetate (R00351, EC 2.3.3.1). Catalysed by citrate synthase: Synpcc7942_0612.
* Citrate <=> cis-Aconitate. Citrate <=> cis-Aconitate + H2O (R01325, EC 4.2.1.3). Catalysed by aconitate hydratase 2 / 2-methylisocitrate dehydratase: Synpcc7942_0903.
* cis-Aconitate <=> Isocitrate. Isocitrate <=> cis-Aconitate + H2O (R01900, EC 4.2.1.3). Catalysed by aconitate hydratase 2 / 2-methylisocitrate dehydratase: Synpcc7942_0903.
* delta-Carotene <=> alpha-Carotene (R06962, EC 5.5.1.19). Catalysed by lycopene beta-cyclase: Synpcc7942_2062.
* L-Arogenate <=> L-Tyrosine. L-Arogenate + NADP+ <=> L-Tyrosine + CO2 + NADPH + H+ (R00733, EC 1.3.1.78). Catalysed by arogenate dehydrogenase (NADP+): Synpcc7942_0660.
* L-Arogenate <=> L-Phenylalanine. L-Arogenate <=> L-Phenylalanine + H2O + CO2 (R00691, EC 4.2.1.51). Catalysed by prephenate dehydratase: Synpcc7942_0881.
* 2-Methyl-6-solanyl-1,4-benzoquinol <=> Plastoquinol-9. S-Adenosyl-L-methionine + 2-Methyl-6-solanyl-1,4-benzoquinol <=> S-Adenosyl-L-homocysteine + Plastoquinol-9 (R10709, EC 2.1.1.295). Catalysed by MPBQ/MSBQ methyltransferase: Synpcc7942_0596.
* trans,trans-Farnesyl diphosphate <=> di-trans,poly-cis-Undecaprenyl diphosphate. trans,trans-Farnesyl diphosphate + 8 Isopentenyl diphosphate <=> di-trans,poly-cis-Undecaprenyl diphosphate + 8 Diphosphate (R06447, EC 2.5.1.31). Catalysed by undecaprenyl diphosphate synthase: Synpcc7942_0264.
* Acyl-carrier protein + Malonyl-CoA <=> Malonyl-[acyl-carrier protein]. Malonyl-CoA + Acyl-carrier protein <=> CoA + Malonyl-[acyl-carrier protein] (R01626, EC 2.3.1.39). Catalysed by [acyl-carrier-protein] S-malonyltransferase: Synpcc7942_1456.
* Acetyl-CoA <=> Malonyl-CoA. ATP + Acetyl-CoA + HCO3- <=> ADP + Orthophosphate + Malonyl-CoA (R00742, EC 6.4.1.2). Catalysed by acetyl-CoA carboxylase, biotin carboxylase subunit: Synpcc7942_1379; acetyl-CoA carboxylase carboxyl transferase subunit alpha: Synpcc7942_1595; acetyl-CoA carboxylase carboxyl transferase subunit beta: Synpcc7942_1956; acetyl-CoA carboxylase biotin carboxyl carrier protein: Synpcc7942_2564.
* Acetaldehyde <=> Acetate. Acetaldehyde + NAD+ + H2O <=> Acetate + NADH + H+ (R00710, EC 1.2.1.3). Catalysed by aldehyde dehydrogenase (NAD+): Synpcc7942_0489.
* Acetate <=> Acetyl-CoA. ATP + Acetate + CoA <=> AMP + Diphosphate + Acetyl-CoA (R00235, EC 6.2.1.1). Catalysed by acetyl-CoA synthetase: Synpcc7942_1352.
* cis-beta-D-Glucosyl-2-hydroxycinnamate <=> cis-2-Hydroxycinnamate. cis-beta-D-Glucosyl-2-hydroxycinnamate + H2O <=> cis-2-Hydroxycinnamate + D-Glucose (R04998, EC 3.2.1.21). Catalysed by beta-glucosidase: Synpcc7942_0354.
* Malonyl-CoA <=> Dodecanoyl-[acyl-carrier protein]. Malonyl-CoA + Acetyl-CoA <=> Dodecanoyl-[acyl-carrier protein] (R11671). Catalysed by 3-oxoacyl-[acyl-carrier protein] reductase: Synpcc7942_0684; enoyl-[acyl-carrier protein] reductase I: Synpcc7942_0126; [acyl-carrier-protein] S-malonyltransferase: Synpcc7942_1456.
* L-Aspartate <=> Oxaloacetate. L-Aspartate + 2-Oxoglutarate <=> Oxaloacetate + L-Glutamate (R00355, EC 2.6.1.1). Catalysed by aspartate aminotransferase: Synpcc7942_2545.
* Pyruvate <=> Phosphoenolpyruvate. ATP + Pyruvate + H2O <=> AMP + Phosphoenolpyruvate + Orthophosphate (R00199, EC 2.7.9.2). Catalysed by pyruvate, water dikinase: Synpcc7942_0781.
* Pyruvate <=> Phosphoenolpyruvate. ATP + Pyruvate <=> ADP + Phosphoenolpyruvate (R00200, EC 2.7.1.40). Catalysed by pyruvate kinase: Synpcc7942_0098.
* Pyruvate <=> Acetyl-CoA. Pyruvate + CoA + NAD+ <=> Acetyl-CoA + CO2 + NADH + H+ (R00209, EC 1.2.1.104). Catalysed by pyruvate dehydrogenase E1 component subunit alpha: Synpcc7942_1944; pyruvate dehydrogenase E1 component subunit beta: Synpcc7942_0143; dihydrolipoyl dehydrogenase: Synpcc7942_1198; pyruvate dehydrogenase E2 component (dihydrolipoyllysine-residue acetyltransferase): Synpcc7942_1068.
* Pyruvate <=> Acetyl-CoA. 2 Reduced ferredoxin + Acetyl-CoA + CO2 + 2 H+ <=> 2 Oxidized ferredoxin + Pyruvate + CoA (R01196, EC 1.2.7.1). Catalysed by pyruvate-ferredoxin/flavodoxin oxidoreductase: Synpcc7942_2384.
* 4-Coumarate <=> 4-Hydroxystyrene. 4-Coumarate <=> 4-Hydroxystyrene + CO2 (R02952, EC 4.1.1.102). Catalysed by flavin prenyltransferase: Synpcc7942_1910.
* Sinapyl alcohol <=> Syringyl lignin (R03919, EC 1.11.1.21). Catalysed by catalase-peroxidase: Synpcc7942_1656.
* Dopamine <=> 3,4-Dihydroxyphenylacetaldehyde. Dopamine + H2O + Oxygen <=> 3,4-Dihydroxyphenylacetaldehyde + Ammonia + Hydrogen peroxide (R04300, EC 1.4.3.4). Catalysed by monoamine oxidase: Synpcc7942_0369.
* L-Tyrosine <=> 3-(4-Hydroxyphenyl)pyruvate. L-Tyrosine + 2-Oxoglutarate <=> 3-(4-Hydroxyphenyl)pyruvate + L-Glutamate (R00734, EC 2.6.1.1, 2.6.1.9). Catalysed by aspartate aminotransferase: Synpcc7942_2545; histidinol-phosphate aminotransferase: Synpcc7942_1030.
* Coniferyl alcohol <=> Guaiacyl lignin (R02596, EC 1.11.1.21). Catalysed by catalase-peroxidase: Synpcc7942_1656.
* 4-Coumaryl alcohol <=> p-Hydroxyphenyl lignin (R04007, EC 1.11.1.21). Catalysed by catalase-peroxidase: Synpcc7942_1656.
* Geranylgeranyl diphosphate <=> Phytyl diphosphate. Geranylgeranyl diphosphate + 3 H+ + 3 NADPH <=> Phytyl diphosphate + 3 NADP+ (R02063, EC 1.3.1.83). Catalysed by geranylgeranyl diphosphate/geranylgeranyl-bacteriochlorophyllide a reductase: Synpcc7942_0385.
* Geranylgeranyl diphosphate <=> all-trans-Nonaprenyl diphosphate. Geranylgeranyl diphosphate + 5 Isopentenyl diphosphate <=> all-trans-Nonaprenyl diphosphate + 5 Diphosphate (R09251, EC 2.5.1.85). Catalysed by all-trans-nonaprenyl-diphosphate synthase: Synpcc7942_2362.
* all-trans-Neurosporene <=> beta-Zeacarotene (R04801, EC 5.5.1.19). Catalysed by lycopene beta-cyclase: Synpcc7942_2062.
* Dimethylallyl diphosphate <=> tRNA containing 6-isopentenyladenosine. Dimethylallyl diphosphate + tRNA adenine <=> Diphosphate + tRNA containing 6-isopentenyladenosine (R01122, EC 2.5.1.75). Catalysed by tRNA dimethylallyltransferase: Synpcc7942_2490.
* Dimethylallyl diphosphate <=> 1-Hydroxy-2-methyl-2-butenyl 4-diphosphate. Dimethylallyl diphosphate + 2 Oxidized ferredoxin + H2O <=> 1-Hydroxy-2-methyl-2-butenyl 4-diphosphate + 2 Reduced ferredoxin + 2 H+ (R08210, EC 1.17.7.4). Catalysed by 4-hydroxy-3-methylbut-2-en-1-yl diphosphate reductase: Synpcc7942_0073.
* L-Valine <=> 3-Methyl-2-oxobutanoic acid. L-Valine + Pyruvate <=> 3-Methyl-2-oxobutanoic acid + L-Alanine (R01215, EC 2.6.1.66). Catalysed by valine--pyruvate aminotransferase: Synpcc7942_2258.
* 2-Oxoglutarate <=> Succinyl-CoA. 2-Oxoglutarate + CoA + NAD+ <=> Succinyl-CoA + CO2 + NADH + H+ (R08549, EC 1.2.1.105). Catalysed by dihydrolipoyl dehydrogenase: Synpcc7942_1198.
* L-Glutamate <=> L-Glutamyl 5-phosphate. ATP + L-Glutamate <=> ADP + L-Glutamyl 5-phosphate (R00239, EC 2.7.2.11). Catalysed by glutamate 5-kinase: Synpcc7942_2197.
* L-Glutamate <=> N-Acetyl-L-glutamate. Acetyl-CoA + L-Glutamate <=> CoA + N-Acetyl-L-glutamate (R00259, EC 2.3.1.1). Catalysed by glutamate N-acetyltransferase / amino-acid N-acetyltransferase: Synpcc7942_1896.
* N-Acetyl-L-glutamate <=> N-Acetyl-L-glutamate 5-phosphate. ATP + N-Acetyl-L-glutamate <=> ADP + N-Acetyl-L-glutamate 5-phosphate (R02649, EC 2.7.2.8). Catalysed by acetylglutamate kinase: Synpcc7942_1496.
* Uroporphyrinogen I <=> Coproporphyrinogen I. Uroporphyrinogen I <=> Coproporphyrinogen I + 4 CO2 (R04972, EC 4.1.1.37). Catalysed by uroporphyrinogen decarboxylase: Synpcc7942_1086.
* Protoporphyrin <=> Magnesium protoporphyrin. ATP + Protoporphyrin + Magnesium cation + H2O <=> ADP + Orthophosphate + Magnesium protoporphyrin + 2 H+ (R03877, EC 6.6.1.1). Catalysed by magnesium chelatase subunit H: Synpcc7942_2137; magnesium chelatase subunit D: Synpcc7942_2274; magnesium chelatase subunit I: Synpcc7942_0583.
* Magnesium protoporphyrin <=> Magnesium protoporphyrin monomethyl ester. S-Adenosyl-L-methionine + Magnesium protoporphyrin <=> S-Adenosyl-L-homocysteine + Magnesium protoporphyrin monomethyl ester (R04237, EC 2.1.1.11). Catalysed by magnesium-protoporphyrin O-methyltransferase: Synpcc7942_0439.
* Magnesium protoporphyrin monomethyl ester <=> 13(1)-Hydroxy-magnesium-protoporphyrin IX 13-monomethyl ester. Magnesium protoporphyrin monomethyl ester + NADPH + H+ + Oxygen <=> 13(1)-Hydroxy-magnesium-protoporphyrin IX 13-monomethyl ester + NADP+ + H2O (R06265, EC 1.14.13.81). Catalysed by magnesium-protoporphyrin IX monomethyl ester (oxidative) cyclase: Synpcc7942_1907.
* 13(1)-Hydroxy-magnesium-protoporphyrin IX 13-monomethyl ester <=> 13(1)-Oxo-magnesium-protoporphyrin IX 13-monomethyl ester. 13(1)-Hydroxy-magnesium-protoporphyrin IX 13-monomethyl ester + NADPH + H+ + Oxygen <=> 13(1)-Oxo-magnesium-protoporphyrin IX 13-monomethyl ester + NADP+ + 2 H2O (R06266, EC 1.14.13.81). Catalysed by magnesium-protoporphyrin IX monomethyl ester (oxidative) cyclase: Synpcc7942_1907.
* 13(1)-Oxo-magnesium-protoporphyrin IX 13-monomethyl ester <=> Divinylprotochlorophyllide. 13(1)-Oxo-magnesium-protoporphyrin IX 13-monomethyl ester + NADPH + H+ + Oxygen <=> Divinylprotochlorophyllide + NADP+ + 2 H2O (R06267, EC 1.14.13.81). Catalysed by magnesium-protoporphyrin IX monomethyl ester (oxidative) cyclase: Synpcc7942_1907.
* Biliverdin <=> (3Z)-Phycocyanobilin. Biliverdin + 4 Reduced ferredoxin <=> (3Z)-Phycocyanobilin + 4 Oxidized ferredoxin (R05817, EC 1.3.7.5). Catalysed by phycocyanobilin:ferredoxin oxidoreductase: Synpcc7942_1225.
* Heme <=> Heme O. Heme + H2O + trans,trans-Farnesyl diphosphate <=> Heme O + Diphosphate (R07411, EC 2.5.1.141). Catalysed by heme o synthase: Synpcc7942_2600.
* Heme O <=> Heme A. Heme O + H2O + 2 Acceptor <=> Heme A + 2 Reduced acceptor (R07412, EC 1.17.99.9). Catalysed by heme a synthase: Synpcc7942_2601.
* Heme <=> Biliverdin. Heme + 6 Reduced ferredoxin + 3 Oxygen + 6 H+ <=> Biliverdin + Fe2+ + CO + 6 Oxidized ferredoxin + 3 H2O (R11579, EC 1.14.15.20). Catalysed by heme oxygenase (biliverdin-producing, ferredoxin): Synpcc7942_1858.
* 3-Phospho-D-glycerate <=> 3-Phospho-D-glyceroyl phosphate. ATP + 3-Phospho-D-glycerate <=> ADP + 3-Phospho-D-glyceroyl phosphate (R01512, EC 2.7.2.3). Catalysed by phosphoglycerate kinase: Synpcc7942_1116.
* 3-Phospho-D-glycerate <=> 3-Phosphonooxypyruvate. 3-Phospho-D-glycerate + NAD+ <=> 3-Phosphonooxypyruvate + NADH + H+ (R01513, EC 1.1.1.95). Catalysed by D-3-phosphoglycerate dehydrogenase / 2-oxoglutarate reductase: Synpcc7942_1501.
* L-Homocysteine <=> L-Methionine. 5-Methyltetrahydrofolate + L-Homocysteine <=> Tetrahydrofolate + L-Methionine (R00946, EC 2.1.1.13). Catalysed by 5-methyltetrahydrofolate--homocysteine methyltransferase: Synpcc7942_1372.
* 2-(2'-Methylthio)ethylmalic acid <=> 3-(2'-Methylthio)ethylmalic acid (R08620, EC 4.2.1.170). Catalysed by 3-isopropylmalate/(R)-2-methylmalate dehydratase large subunit: Synpcc7942_1898.
* 2-Oxo-5-methylthiopentanoic acid <=> Homomethionine. 2-Oxo-5-methylthiopentanoic acid + L-Amino acid <=> Homomethionine + 2-Oxo acid (R08622, EC 2.6.1.-). Catalysed by branched-chain amino acid aminotransferase: Synpcc7942_1029.
* 2-Phospho-D-glycerate <=> Phosphoenolpyruvate. 2-Phospho-D-glycerate <=> Phosphoenolpyruvate + H2O (R00658, EC 4.2.1.11). Catalysed by enolase 1/2/3: Synpcc7942_0639.
* 2-Phospho-D-glycerate <=> 3-Phospho-D-glycerate (R01518, EC 5.4.2.12). Catalysed by 2,3-bisphosphoglycerate-independent phosphoglycerate mutase: Synpcc7942_0469.
* Ammonia <=> L-Glutamine. L-Glutamine + H2O <=> L-Glutamate + Ammonia (R00256, EC 3.5.1.2, 6.3.5.5). Catalysed by carbamoyl-phosphate synthase large subunit: Synpcc7942_0711; carbamoyl-phosphate synthase small subunit: Synpcc7942_2122; phosphoribosylformylglycinamidine synthase subunit PurQ / glutaminase: Synpcc7942_0819.
* L-Proline <=> (S)-1-Pyrroline-5-carboxylate. L-Proline + NAD+ <=> (S)-1-Pyrroline-5-carboxylate + NADH + H+ (R01248, EC 1.5.1.2). Catalysed by pyrroline-5-carboxylate reductase: Synpcc7942_2058.
* L-Proline <=> (S)-1-Pyrroline-5-carboxylate. L-Proline + NADP+ <=> (S)-1-Pyrroline-5-carboxylate + NADPH + H+ (R01251, EC 1.5.1.2). Catalysed by pyrroline-5-carboxylate reductase: Synpcc7942_2058.
* Links Glycerol and Glycerone. Glycerol + NAD+ <=> Glycerone + NADH + H+ (R01034, EC 1.1.1.6). Catalysed by glycerol dehydrogenase: Synpcc7942_1653.
* Links D-Glyceraldehyde and D-Glycerate. D-Glyceraldehyde + NAD+ + H2O <=> D-Glycerate + NADH + H+ (R01752, EC 1.2.1.3). Catalysed by aldehyde dehydrogenase (NAD+): Synpcc7942_0489.
* Phosphatidate <=> CDP-diacylglycerol. CTP + Phosphatidate <=> Diphosphate + CDP-diacylglycerol (R01799, EC 2.7.7.41). Catalysed by phosphatidate cytidylyltransferase: Synpcc7942_0394.
* Phosphatidate <=> 1-Acyl-sn-glycerol 3-phosphate. Phosphatidate + CoA <=> 1-Acyl-sn-glycerol 3-phosphate + Acyl-CoA (R02241, EC 2.3.1.51). Catalysed by 1-acyl-sn-glycerol-3-phosphate acyltransferase: Synpcc7942_1457.
* 1,2-Diacyl-sn-glycerol <=> Phosphatidate. ATP + 1,2-Diacyl-sn-glycerol <=> ADP + Phosphatidate (R02240, EC 2.7.1.107). Catalysed by diacylglycerol kinase (ATP): Synpcc7942_0401.
* ADP <=> ATP. ATP + NDP <=> ADP + Nucleoside triphosphate (R00331, EC 2.7.4.6). Catalysed by nucleoside-diphosphate kinase: Synpcc7942_2497.
* L-Glutamate 5-semialdehyde <=> L-Glutamyl 5-phosphate. L-Glutamate 5-semialdehyde + Orthophosphate + NADP+ <=> L-Glutamyl 5-phosphate + NADPH + H+ (R03313, EC 1.2.1.41). Catalysed by glutamate-5-semialdehyde dehydrogenase: Synpcc7942_2243, Synpcc7942_2265.
* N-Acetyl-L-glutamate 5-semialdehyde <=> N-Acetyl-L-glutamate 5-phosphate. N-Acetyl-L-glutamate 5-semialdehyde + Orthophosphate + NADP+ <=> N-Acetyl-L-glutamate 5-phosphate + NADPH + H+ (R03443, EC 1.2.1.38). Catalysed by N-acetyl-gamma-glutamyl-phosphate reductase: Synpcc7942_1433.
* S-Adenosylmethioninamine + Putrescine <=> Spermidine. S-Adenosylmethioninamine + Putrescine <=> 5'-Methylthioadenosine + Spermidine (R01920, EC 2.5.1.16). Catalysed by spermidine synthase: Synpcc7942_0628.
* sn-Glycerol 3-phosphate <=> Glycerone phosphate. sn-Glycerol 3-phosphate + NAD+ <=> Glycerone phosphate + NADH + H+ (R00842, EC 1.1.1.94). Catalysed by glycerol-3-phosphate dehydrogenase (NAD(P)+): Synpcc7942_2522.
* sn-Glycerol 3-phosphate <=> Glycerone phosphate. sn-Glycerol 3-phosphate + NADP+ <=> Glycerone phosphate + NADPH + H+ (R00844, EC 1.1.1.94). Catalysed by glycerol-3-phosphate dehydrogenase (NAD(P)+): Synpcc7942_2522.
* sn-Glycerol 3-phosphate <=> 1-Acyl-sn-glycerol 3-phosphate. Acyl phosphate + sn-Glycerol 3-phosphate <=> 1-Acyl-sn-glycerol 3-phosphate + Orthophosphate (R12241, EC 2.3.1.275). Catalysed by acyl phosphate:glycerol-3-phosphate acyltransferase: Synpcc7942_2057.
* D-Ribulose 5-phosphate <=> D-Xylulose 5-phosphate (R01529, EC 5.1.3.1). Catalysed by ribulose-phosphate 3-epimerase: Synpcc7942_0604.
* 2-Polyprenyl-6-methoxyphenol <=> 2-Polyprenyl-6-methoxy-1,4-benzoquinone. 2-Polyprenyl-6-methoxyphenol + Oxygen <=> 2-Polyprenyl-6-methoxy-1,4-benzoquinone + H2O (R08773, EC 1.14.13.-). Catalysed by 2-octaprenyl-6-methoxyphenol hydroxylase: Synpcc7942_2055.
* D-Fructose 6-phosphate <=> D-Fructose 1,6-bisphosphate. ATP + D-Fructose 6-phosphate <=> ADP + D-Fructose 1,6-bisphosphate (R00756, EC 2.7.1.11). Catalysed by ATP-dependent phosphofructokinase / diphosphate-dependent phosphofructokinase: Synpcc7942_0592.
* D-Fructose 1,6-bisphosphate <=> Glycerone phosphate + D-Glyceraldehyde 3-phosphate (R01068, EC 4.1.2.13). Catalysed by fructose-bisphosphate aldolase, class II: Synpcc7942_1443.
* D-Glyceraldehyde 3-phosphate <=> Glycerone phosphate (R01015, EC 5.3.1.1). Catalysed by triosephosphate isomerase (TIM): Synpcc7942_1261.
* D-Glyceraldehyde 3-phosphate <=> 3-Phospho-D-glyceroyl phosphate. D-Glyceraldehyde 3-phosphate + Orthophosphate + NAD+ <=> 3-Phospho-D-glyceroyl phosphate + NADH + H+ (R01061, EC 1.2.1.12, 1.2.1.59). Catalysed by glyceraldehyde 3-phosphate dehydrogenase (phosphorylating): Synpcc7942_0245; glyceraldehyde-3-phosphate dehydrogenase (NAD(P)+) (phosphorylating): Synpcc7942_1742.
* D-Glyceraldehyde 3-phosphate <=> 3-Phospho-D-glyceroyl phosphate. D-Glyceraldehyde 3-phosphate + Orthophosphate + NADP+ <=> 3-Phospho-D-glyceroyl phosphate + NADPH + H+ (R01063, EC 1.2.1.59). Catalysed by glyceraldehyde-3-phosphate dehydrogenase (NAD(P)+) (phosphorylating): Synpcc7942_1742.
* D-Glyceraldehyde 3-phosphate + D-Fructose 6-phosphate <=> D-Erythrose 4-phosphate + D-Xylulose 5-phosphate. D-Fructose 6-phosphate + D-Glyceraldehyde 3-phosphate <=> D-Erythrose 4-phosphate + D-Xylulose 5-phosphate (R01067, EC 2.2.1.1). Catalysed by transketolase: Synpcc7942_0538.
* D-Glyceraldehyde 3-phosphate + Sedoheptulose 7-phosphate <=> D-Xylulose 5-phosphate + D-Ribose 5-phosphate. Sedoheptulose 7-phosphate + D-Glyceraldehyde 3-phosphate <=> D-Ribose 5-phosphate + D-Xylulose 5-phosphate (R01641, EC 2.2.1.1). Catalysed by transketolase: Synpcc7942_0538.
* D-Ribose 5-phosphate <=> 5-Phospho-alpha-D-ribose 1-diphosphate. ATP + D-Ribose 5-phosphate <=> AMP + 5-Phospho-alpha-D-ribose 1-diphosphate (R01049, EC 2.7.6.1). Catalysed by ribose-phosphate pyrophosphokinase: Synpcc7942_2113.
* D-Ribose 5-phosphate <=> D-Ribulose 5-phosphate (R01056, EC 5.3.1.6). Catalysed by ribose 5-phosphate isomerase A: Synpcc7942_0584.
* D-Glyceraldehyde 3-phosphate + Sedoheptulose 7-phosphate <=> D-Erythrose 4-phosphate + D-Fructose 6-phosphate. Sedoheptulose 7-phosphate + D-Glyceraldehyde 3-phosphate <=> D-Erythrose 4-phosphate + D-Fructose 6-phosphate (R08575, EC 2.2.1.2). Catalysed by transaldolase: Synpcc7942_2297.
* D-Fructose 6-phosphate <=> D-Fructose 1,6-bisphosphate. D-Fructose 1,6-bisphosphate + H2O <=> D-Fructose 6-phosphate + Orthophosphate (R00762, EC 3.1.3.11). Catalysed by fructose-1,6-bisphosphatase I: Synpcc7942_2335; fructose-1,6-bisphosphatase II / sedoheptulose-1,7-bisphosphatase: Synpcc7942_0505.
* D-Fructose 6-phosphate <=> D-Fructose 1,6-bisphosphate. Diphosphate + D-Fructose 6-phosphate <=> Orthophosphate + D-Fructose 1,6-bisphosphate (R00764, EC 2.7.1.90). Catalysed by ATP-dependent phosphofructokinase / diphosphate-dependent phosphofructokinase: Synpcc7942_0592.
* 2-Oxoadipate <=> Glutaryl-CoA. 2-Oxoadipate + CoA + NAD+ <=> Glutaryl-CoA + CO2 + NADH + H+ (R01933, EC 1.2.1.-). Catalysed by dihydrolipoyl dehydrogenase: Synpcc7942_1198.
* Indole <=> L-Tryptophan. L-Serine + Indole <=> L-Tryptophan + H2O (R00674, EC 4.2.1.20). Catalysed by tryptophan synthase alpha chain: Synpcc7942_0411; tryptophan synthase beta chain: Synpcc7942_2143.
* S-Adenosyl-L-methionine <=> S-Adenosylmethioninamine. S-Adenosyl-L-methionine + H+ <=> S-Adenosylmethioninamine + CO2 (R00178, EC 4.1.1.50). Catalysed by S-adenosylmethionine decarboxylase: Synpcc7942_2043, Synpcc7942_2249.
* L-Arginine <=> Agmatine. L-Arginine <=> Agmatine + CO2 (R00566, EC 4.1.1.19). Catalysed by arginine decarboxylase: Synpcc7942_1037.
* Isocitrate <=> Oxalosuccinate. Isocitrate + NADP+ <=> Oxalosuccinate + NADPH + H+ (R01899, EC 1.1.1.42). Catalysed by isocitrate dehydrogenase: Synpcc7942_1719.
* Oxalosuccinate <=> 2-Oxoglutarate. Oxalosuccinate <=> 2-Oxoglutarate + CO2 (R00268, EC 1.1.1.42). Catalysed by isocitrate dehydrogenase: Synpcc7942_1719.
* (S)-Malate <=> Fumarate. (S)-Malate <=> Fumarate + H2O (R01082, EC 4.2.1.2). Catalysed by fumarate hydratase, class II: Synpcc7942_1007.
* D-Glucose 1-phosphate <=> alpha-D-Glucose 6-phosphate (R00959, EC 5.4.2.2). Catalysed by phosphoglucomutase: Synpcc7942_0156.
* alpha-D-Glucose 6-phosphate <=> beta-D-Glucose 6-phosphate (R02739, EC 5.1.3.15, 5.3.1.9). Catalysed by glucose-6-phosphate 1-epimerase: Synpcc7942_0846; glucose-6-phosphate isomerase: Synpcc7942_2029.
* beta-D-Glucose 6-phosphate <=> D-Glucono-1,5-lactone 6-phosphate. beta-D-Glucose 6-phosphate + NADP+ <=> D-Glucono-1,5-lactone 6-phosphate + NADPH + H+ (R02736, EC 1.1.1.363, 1.1.1.49). Catalysed by glucose-6-phosphate 1-dehydrogenase: Synpcc7942_2334.
* D-Glucono-1,5-lactone 6-phosphate <=> 6-Phospho-D-gluconate. D-Glucono-1,5-lactone 6-phosphate + H2O <=> 6-Phospho-D-gluconate (R02035, EC 3.1.1.31). Catalysed by 6-phosphogluconolactonase: Synpcc7942_0529.
* 6-Phospho-D-gluconate <=> D-Ribulose 5-phosphate. 6-Phospho-D-gluconate + NADP+ <=> D-Ribulose 5-phosphate + CO2 + NADPH + H+ (R01528, EC 1.1.1.44). Catalysed by 6-phosphogluconate dehydrogenase: Synpcc7942_0039.
* 6-Phospho-D-gluconate <=> D-Ribulose 5-phosphate. 6-Phospho-D-gluconate + NAD+ <=> D-Ribulose 5-phosphate + CO2 + NADH + H+ (R10221, EC 1.1.1.343). Catalysed by 6-phosphogluconate dehydrogenase: Synpcc7942_0039.
* beta-D-Glucose 6-phosphate <=> D-Glucono-1,5-lactone 6-phosphate. beta-D-Glucose 6-phosphate + NAD+ <=> D-Glucono-1,5-lactone 6-phosphate + NADH + H+ (R10907, EC 1.1.1.363). Catalysed by glucose-6-phosphate 1-dehydrogenase: Synpcc7942_2334.
* alpha-D-Glucose 6-phosphate <=> beta-D-Fructose 6-phosphate (R02740, EC 5.3.1.9). Catalysed by glucose-6-phosphate isomerase: Synpcc7942_2029.
* alpha-D-Glucose 6-phosphate <=> D-Fructose 6-phosphate (R13199, EC 5.3.1.9). Catalysed by glucose-6-phosphate isomerase: Synpcc7942_2029.
* D-Glucose 1-phosphate <=> D-Glucose 6-phosphate (R08639, EC 5.4.2.2). Catalysed by phosphoglucomutase: Synpcc7942_0156.
* D-Glucose 6-phosphate <=> D-Glucose. ATP + D-Glucose <=> ADP + D-Glucose 6-phosphate (R00299, EC 2.7.1.2). Catalysed by glucokinase: Synpcc7942_0221; glucokinase: Synpcc7942_2111.
* D-Glucose 6-phosphate <=> D-Fructose 6-phosphate (R00771, EC 5.3.1.9). Catalysed by glucose-6-phosphate isomerase: Synpcc7942_2029.
* 1D-myo-Inositol 3-phosphate <=> myo-Inositol. 1D-myo-Inositol 3-phosphate + H2O <=> myo-Inositol + Orthophosphate (R01187, EC 3.1.3.25). Catalysed by myo-inositol-1(or 4)-monophosphatase: Synpcc7942_1763, Synpcc7942_2582.
* Starch <=> D-Glucose 1-phosphate. Starch + Orthophosphate <=> Amylose + D-Glucose 1-phosphate (R02111, EC 2.4.1.1). Catalysed by glycogen phosphorylase: Synpcc7942_0244; 4-alpha-glucanotransferase: Synpcc7942_1019.
* L-Homoserine <=> O-Succinyl-L-homoserine. Succinyl-CoA + L-Homoserine <=> CoA + O-Succinyl-L-homoserine (R01777, EC 2.3.1.46). Catalysed by homoserine O-acetyltransferase/O-succinyltransferase: Synpcc7942_1714; homoserine O-succinyltransferase/O-acetyltransferase: Synpcc7942_0371.
* Succinate <=> Fumarate. Quinone + Succinate <=> Hydroquinone + Fumarate (R02164, EC 1.3.5.1). Catalysed by succinate dehydrogenase flavoprotein subunit: Synpcc7942_0641; succinate dehydrogenase iron-sulfur subunit: Synpcc7942_1533; succinate dehydrogenase cytochrome b subunit: Synpcc7942_0314.
* (2'S)-Deoxymyxol 2'-alpha-L-fucoside <=> (3R,2'S)-Myxol 2'-alpha-L-fucoside (R07556, EC 1.14.13.-). Catalysed by beta-carotene hydroxylase: Synpcc7942_2439.
* Geranyl diphosphate <=> all-trans-Nonaprenyl diphosphate. Geranyl diphosphate + 7 Isopentenyl diphosphate <=> all-trans-Nonaprenyl diphosphate + 7 Diphosphate (R09250, EC 2.5.1.84). Catalysed by all-trans-nonaprenyl-diphosphate synthase: Synpcc7942_2362.
* Links Echinenone and 3'-Hydroxyechinenone. Echinenone + 2 Reduced ferredoxin + H+ + Oxygen <=> 3'-Hydroxyechinenone + 2 Oxidized ferredoxin + H2O (R07561, EC 1.14.13.-). Catalysed by beta-carotene hydroxylase: Synpcc7942_2439.
* Penicillin <=> Penicilloic acid. Penicillin + H2O <=> Penicilloic acid (R06363, EC 3.5.2.6). Catalysed by beta-lactamase class A: Synpcc7942_1603.
* Fe-coproporphyrin III <=> Coproporphyrin III. Fe-coproporphyrin III + 2 H+ <=> Coproporphyrin III + Fe2+ (R11329, EC 4.99.1.9). Catalysed by protoporphyrin/coproporphyrin ferrochelatase: Synpcc7942_0137.
* Aminofructose 6-phosphate <=> Iminoerythrose 4-phosphate. Aminofructose 6-phosphate + D-Ribose 5-phosphate <=> Iminoerythrose 4-phosphate + Sedoheptulose 7-phosphate (R06590, EC 2.2.1.1). Catalysed by transketolase: Synpcc7942_0538.
* AMP <=> ADP. ATP + AMP <=> 2 ADP (R00127, EC 2.7.4.3). Catalysed by adenylate kinase: Synpcc7942_2213.
* IMP <=> 1-(5'-Phosphoribosyl)-5-formamido-4-imidazolecarboxamide. IMP + H2O <=> 1-(5'-Phosphoribosyl)-5-formamido-4-imidazolecarboxamide (R01127, EC 3.5.4.10). Catalysed by phosphoribosylaminoimidazolecarboxamide formyltransferase / IMP cyclohydrolase: Synpcc7942_0396.
* IMP <=> Xanthosine 5'-phosphate. IMP + NAD+ + H2O <=> Xanthosine 5'-phosphate + NADH + H+ (R01130, EC 1.1.1.205). Catalysed by IMP dehydrogenase: Synpcc7942_1831.
* Xanthosine 5'-phosphate <=> Xanthosine. Xanthosine 5'-phosphate + H2O <=> Xanthosine + Orthophosphate (R02719, EC 3.1.3.5). Catalysed by 5'/3'-nucleotidase: Synpcc7942_2063.
* L-Asparagine <=> L-Aspartate. L-Asparagine + H2O <=> L-Aspartate + Ammonia (R00485, EC 3.5.1.1). Catalysed by L-asparaginase: Synpcc7942_0166.
* Sulfate <=> Adenylyl sulfate. ATP + Sulfate <=> Diphosphate + Adenylyl sulfate (R00529, EC 2.7.7.4). Catalysed by sulfate adenylyltransferase: Synpcc7942_0295.
* Ethanol <=> Acetaldehyde. Ethanol + NAD+ <=> Acetaldehyde + NADH + H+ (R00754, EC 1.1.1.1). Catalysed by S-(hydroxymethyl)glutathione dehydrogenase / alcohol dehydrogenase: Synpcc7942_0459.
* 5-Phosphoribosylamine <=> 5-Phospho-alpha-D-ribose 1-diphosphate. 5-Phosphoribosylamine + Diphosphate + L-Glutamate <=> L-Glutamine + 5-Phospho-alpha-D-ribose 1-diphosphate + H2O (R01072, EC 2.4.2.14). Catalysed by amidophosphoribosyltransferase: Synpcc7942_0004.
* L-Leucine <=> 4-Methyl-2-oxopentanoate. L-Leucine + 2-Oxoglutarate <=> 4-Methyl-2-oxopentanoate + L-Glutamate (R01090, EC 2.6.1.42). Catalysed by branched-chain amino acid aminotransferase: Synpcc7942_1029.
* beta-D-Glucose <=> beta-D-Glucose 6-phosphate. ATP + beta-D-Glucose <=> ADP + beta-D-Glucose 6-phosphate (R01600, EC 2.7.1.2). Catalysed by glucokinase: Synpcc7942_0221; glucokinase: Synpcc7942_2111.
* alpha-D-Glucose <=> alpha-D-Glucose 6-phosphate. ATP + alpha-D-Glucose <=> ADP + alpha-D-Glucose 6-phosphate (R01786, EC 2.7.1.2). Catalysed by glucokinase: Synpcc7942_0221; glucokinase: Synpcc7942_2111.
* N-Acetylornithine <=> N-Acetyl-L-glutamate 5-semialdehyde. N-Acetylornithine + 2-Oxoglutarate <=> N-Acetyl-L-glutamate 5-semialdehyde + L-Glutamate (R02283, EC 2.6.1.11). Catalysed by acetylornithine/N-succinyldiaminopimelate aminotransferase: Synpcc7942_0943.
* Prunasin <=> Mandelonitrile. Prunasin + H2O <=> Mandelonitrile + D-Glucose (R02558, EC 3.2.1.21). Catalysed by beta-glucosidase: Synpcc7942_0354.
* Prunasin <=> Amygdalin. Prunasin + D-Glucose <=> Amygdalin + H2O (R02985, EC 3.2.1.21). Catalysed by beta-glucosidase: Synpcc7942_0354.
* 5-Phosphoribosylamine <=> 5'-Phosphoribosylglycinamide. ATP + 5-Phosphoribosylamine + Glycine <=> ADP + Orthophosphate + 5'-Phosphoribosylglycinamide (R04144, EC 6.3.4.13). Catalysed by phosphoribosylamine---glycine ligase: Synpcc7942_0925.
* 5'-Phosphoribosylglycinamide <=> 5'-Phosphoribosyl-N-formylglycinamide. 10-Formyltetrahydrofolate + 5'-Phosphoribosylglycinamide <=> Tetrahydrofolate + 5'-Phosphoribosyl-N-formylglycinamide (R04325, EC 2.1.2.2). Catalysed by phosphoribosylglycinamide formyltransferase 1: Synpcc7942_0958.
* 5'-Phosphoribosyl-N-formylglycinamide <=> 2-(Formamido)-N1-(5'-phosphoribosyl)acetamidine. ATP + 5'-Phosphoribosyl-N-formylglycinamide + L-Glutamine + H2O <=> ADP + Orthophosphate + 2-(Formamido)-N1-(5'-phosphoribosyl)acetamidine + L-Glutamate (R04463, EC 6.3.5.3). Catalysed by phosphoribosylformylglycinamidine synthase subunit PurS: Synpcc7942_0818; phosphoribosylformylglycinamidine synthase subunit PurQ / glutaminase: Synpcc7942_0819; phosphoribosylformylglycinamidine synthase subunit PurL: Synpcc7942_0003.
* 2-(Formamido)-N1-(5'-phosphoribosyl)acetamidine <=> Aminoimidazole ribotide. ATP + 2-(Formamido)-N1-(5'-phosphoribosyl)acetamidine <=> ADP + Orthophosphate + Aminoimidazole ribotide (R04208, EC 6.3.3.1). Catalysed by phosphoribosylformylglycinamidine cyclo-ligase: Synpcc7942_0851.
* Aminoimidazole ribotide <=> 5-Carboxyamino-1-(5-phospho-D-ribosyl)imidazole. ATP + Aminoimidazole ribotide + HCO3- <=> ADP + Orthophosphate + 5-Carboxyamino-1-(5-phospho-D-ribosyl)imidazole (R07404, EC 6.3.4.18). Catalysed by 5-(carboxyamino)imidazole ribonucleotide synthase: Synpcc7942_1428.
* 5-Carboxyamino-1-(5-phospho-D-ribosyl)imidazole <=> 1-(5-Phospho-D-ribosyl)-5-amino-4-imidazolecarboxylate (R07405, EC 5.4.99.18). Catalysed by 5-(carboxyamino)imidazole ribonucleotide mutase: Synpcc7942_0441.
* 1-(5-Phospho-D-ribosyl)-5-amino-4-imidazolecarboxylate <=> 1-(5'-Phosphoribosyl)-5-amino-4-(N-succinocarboxamide)-imidazole. ATP + 1-(5-Phospho-D-ribosyl)-5-amino-4-imidazolecarboxylate + L-Aspartate <=> ADP + Orthophosphate + 1-(5'-Phosphoribosyl)-5-amino-4-(N-succinocarboxamide)-imidazole (R04591, EC 6.3.2.6). Catalysed by phosphoribosylaminoimidazole-succinocarboxamide synthase: Synpcc7942_0927.
* 1-(5'-Phosphoribosyl)-5-amino-4-(N-succinocarboxamide)-imidazole <=> 1-(5'-Phosphoribosyl)-5-amino-4-imidazolecarboxamide. 1-(5'-Phosphoribosyl)-5-amino-4-(N-succinocarboxamide)-imidazole <=> Fumarate + 1-(5'-Phosphoribosyl)-5-amino-4-imidazolecarboxamide (R04559, EC 4.3.2.2). Catalysed by adenylosuccinate lyase: Synpcc7942_0315.
* 1-(5'-Phosphoribosyl)-5-amino-4-imidazolecarboxamide <=> 1-(5'-Phosphoribosyl)-5-formamido-4-imidazolecarboxamide. 10-Formyltetrahydrofolate + 1-(5'-Phosphoribosyl)-5-amino-4-imidazolecarboxamide <=> Tetrahydrofolate + 1-(5'-Phosphoribosyl)-5-formamido-4-imidazolecarboxamide (R04560, EC 2.1.2.3). Catalysed by phosphoribosylaminoimidazolecarboxamide formyltransferase / IMP cyclohydrolase: Synpcc7942_0396.
* 5'-Phosphoribosylglycinamide <=> 5'-Phosphoribosyl-N-formylglycinamide. Formate + ATP + 5'-Phosphoribosylglycinamide <=> ADP + Orthophosphate + 5'-Phosphoribosyl-N-formylglycinamide (R06974, EC 6.3.1.21). Catalysed by phosphoribosylglycinamide formyltransferase 2: Synpcc7942_0588.
* Chlorophyllide <=> Protochlorophyllide. Chlorophyllide + NADP+ <=> Protochlorophyllide + NADPH + H+ (R03845, EC 1.3.1.33). Catalysed by protochlorophyllide reductase: Synpcc7942_2503.
* Chlorophyllide <=> Protochlorophyllide. Chlorophyllide + Oxidized ferredoxin + 2 ADP + 2 Orthophosphate <=> Protochlorophyllide + Reduced ferredoxin + 2 ATP + 2 H2O (R06282, EC 1.3.7.7). Catalysed by light-independent protochlorophyllide reductase subunit L: Synpcc7942_1419; light-independent protochlorophyllide reductase subunit N: Synpcc7942_1420; light-independent protochlorophyllide reductase subunit B: Synpcc7942_1838.
* Chlorophyllide <=> Chlorophyll a. Chlorophyllide + Phytyl diphosphate <=> Chlorophyll a + Diphosphate (R06284, EC 2.5.1.62). Catalysed by chlorophyll/bacteriochlorophyll a synthase: Synpcc7942_2084.
* Chlorophyllide b <=> Chlorophyll b. Chlorophyllide b + Phytyl diphosphate <=> Chlorophyll b + Diphosphate (R09067, EC 2.5.1.62). Catalysed by chlorophyll/bacteriochlorophyll a synthase: Synpcc7942_2084.
* Bacteriochlorophyllide a <=> Geranylgeranyl bacteriochlorophyllide a. Geranylgeranyl diphosphate + Bacteriochlorophyllide a <=> Geranylgeranyl bacteriochlorophyllide a + Diphosphate (R11514, EC 2.5.1.133). Catalysed by chlorophyll/bacteriochlorophyll a synthase: Synpcc7942_2084.
* Divinyl chlorophyllide a <=> Divinylprotochlorophyllide. Divinyl chlorophyllide a + NADP+ <=> Divinylprotochlorophyllide + NADPH + H+ (R06286, EC 1.3.1.33). Catalysed by protochlorophyllide reductase: Synpcc7942_2503.
* Bacteriochlorophyll a <=> Geranylgeranyl bacteriochlorophyllide a. Bacteriochlorophyll a + 3 NADP+ <=> Geranylgeranyl bacteriochlorophyllide a + 3 NADPH + 3 H+ (R11226, EC 1.3.1.111). Catalysed by geranylgeranyl diphosphate/geranylgeranyl-bacteriochlorophyllide a reductase: Synpcc7942_0385.
* D-Fructose <=> D-Fructose 6-phosphate. ATP + D-Fructose <=> ADP + D-Fructose 6-phosphate (R00760, EC 2.7.1.4). Catalysed by fructokinase: Synpcc7942_0116.
* UDP-glucose <=> Sucrose 6'-phosphate. UDP-glucose + D-Fructose 6-phosphate <=> UDP + Sucrose 6'-phosphate (R00766, EC 2.4.1.14). Catalysed by sucrose-phosphate synthase: Synpcc7942_0808.
* Links UDP-glucose and UDP-6-sulfoquinovose. UDP-glucose + Sulfite <=> UDP-6-sulfoquinovose + H2O (R05775, EC 3.13.1.1). Catalysed by UDP-sulfoquinovose synthase: Synpcc7942_0578.
* Prephytoene diphosphate <=> all-trans-Phytoene + Diphosphate (R07270, EC 2.5.1.32). Catalysed by 15-cis-phytoene synthase: Synpcc7942_1984.
* Enzyme N6-(dihydrolipoyl)lysine + NAD+ <=> Enzyme N6-(lipoyl)lysine + NADH + H+ (R07618, EC 1.8.1.4). Catalysed by dihydrolipoyl dehydrogenase: Synpcc7942_1198.

[Other genes on the map]
* Synpcc7942_1454: phosphate:acyl-[acyl carrier protein] acyltransferase [K03621; EC 2.3.1.274]
* Synpcc7942_2145: conserved hypothetical protein [K12251; EC 3.5.1.53]

[Modules complete in this genome]
* Lysine biosynthesis, DAP aminotransferase pathway, aspartate => lysine (M00527)
* Valine/isoleucine biosynthesis, pyruvate => valine / 2-oxobutanoate => isoleucine (M00019)
* Cysteine biosynthesis, serine => cysteine (M00021)
* Tryptophan biosynthesis, chorismate => tryptophan (M00023)
* C10-C20 isoprenoid biosynthesis, bacteria (M00364)
* Threonine biosynthesis, aspartate => homoserine => threonine (M00018)
* Heme biosynthesis, plants and bacteria, glutamate => heme (M00121)
* C5 isoprenoid biosynthesis, non-mevalonate pathway (M00096)
* Lycopene biosynthesis, geranylgeranyl-PP => lycopene (M00097)
* Leucine biosynthesis, 2-oxoisovalerate => 2-oxoisocaproate (M00432)
* dTDP-L-Rha biosynthesis, Glc-1P => dTDP-L-Rha (M00793)
* Zeaxanthin biosynthesis, lycopene => beta-carotene => zeaxanthin (M01045)
